glycine biosynthesis II in Xylanibacter ruminicola
Subsystem of 839.0 (lanl/friendlyNets), a genome-scale metabolic model of Xylanibacter ruminicola. It holds 3 reactions.
The model file names no subsystems; reactions are grouped by the subsystem or pathway that their identifiers have in BiGG, VMH, KEGG or MetaCyc, so a group may be only a fragment of its pathway.

- DIHYDROLIPOYL-GCVH + NAD -> PROTEIN-LIPOYLLYSINE + NADH + H+ in the cytosol. RXN-8629 (EC 1.8.1.4), no gene assigned.
- Glycine + H+ + PROTEIN-LIPOYLLYSINE -> CO2 + AMINOMETHYLDIHYDROLIPOYL-GCVH in the cytosol. glycine:H-protein-lipoyllysine oxidoreductase (decarboxylating, acceptor-amino-methylating) (EC 1.4.4.2), no gene assigned.
- AMINOMETHYLDIHYDROLIPOYL-GCVH + Tetrahydrofolate -> NH3 + 5-10-Methylenetetrahydrofolate + DIHYDROLIPOYL-GCVH in the cytosol. [protein]-8-S-aminomethyldihydrolipoyllysine:tetrahydrofolate aminomethyltransferase (ammonia-forming) (EC 2.1.2.10), no gene assigned.